One subsystem of Gut microbiome atlas model msp_0881, a genome-scale metabolic model of Haemophilus parainfluenzae (metagenomic species pangenome msp_0881): 3 reactions.
The model file names no subsystems; reactions are grouped by the subsystem or pathway that their identifiers have in BiGG, VMH, KEGG or MetaCyc, so a group may be only a fragment of its pathway.

1. rxn07804, EC 1.-.-.-
   2 NADPH + 2 H+ + Trinitrotoluene → H2O + 2 NADP + 4-Hydroxylamino-2,6-dinitrotoluene  (cytosol)

2. rxn07807, EC 1.-.-.-
   2 NADH + 2 H+ + Trinitrotoluene → H2O + 2 NAD + 4-Hydroxylamino-2,6-dinitrotoluene  (cytosol)

3. rxn07832, EC 1.-.-.-
   2 NADH + 2 H+ + Trinitrotoluene ⇌ H2O + 2 NAD + 2-Hydroxylamino-4,6-dinitrotoluene  (cytosol)

Subsystem: Nitrotoluene degradation